Path2Models BMID000000140417: Polycyclic aromatic hydrocarbon degradation
Organism: Oceanithermus profundus (strain DSM 14977 / NBRC 100410 / VKM B-2274 / 506)
1 reaction.
The model assigns no subsystems; reactions are grouped by the KEGG pathway of their KEGG reaction, so a group may be only a fragment of its pathway. Arrows are two-way because the pipeline did not curate directions.

reaction | equation | compartment | EC | gene rule | PMID
Protocatechuate:oxygen 3,4-oxidoreductase (decyclizing) | 2 H(+) + 3-carboxy-cis,cis-muconate(3-) ⇌ 3,4-dihydroxybenzoate + dioxygen | intracellular | 1.13.11.3 | - | -